Thioredoxin in Yarrowia lipolytica CLIB122
Subsystem of BOFsensitivity_Yl (jdtibochab/sensitivityAnalysis), a genome-scale metabolic model of Yarrowia lipolytica CLIB122. It holds 3 reactions and 5 genes.

- Hydrogen peroxide + Reduced thioredoxin → 2 H2O + Oxidized thioredoxin in the cytosol. hydrogen peroxide reductase (thioredoxin) (EC 1.11.1.15, 1.11.1.16), encoded by YALI0B15125g and YALI0F01496g.
- Hydrogen peroxide + Reduced thioredoxin → 2 H2O + Oxidized thioredoxin in the mitochondrion. hydrogen peroxide reductase (thioredoxin) (EC 1.11.1.15, 1.11.1.16), encoded by (YALI0F08195g and YALI0F01496g) or (YALI0E23540g).
- Hydrogen peroxide + Reduced thioredoxin → 2 H2O + Oxidized thioredoxin in the peroxisome. hydrogen peroxide reductase (thioredoxin) (EC 1.11.1.15, 1.11.1.16), encoded by YALI0E25091g and YALI0F01496g.

Genes: YALI0B15125g, YALI0F01496g, YALI0F08195g, YALI0E23540g, YALI0E25091g